A KEGG organism pathway
Organism: Pectobacterium colocasium (Prokaryotes > Bacteria > Enterobacteria > Pectobacterium)
Derived from the reference map by orthology, which does not show that the pathway is active here.
Only part of this genome's gene assignments is listed here.

## Reactions
  Acetyl-[acyl-carrier protein] + Malonyl-[acyl-carrier protein] => Acetoacetyl-[acp]. Acetyl-[acyl-carrier protein] + Malonyl-[acyl-carrier protein] <=> Acetoacetyl-[acp] + CO2 + Acyl-carrier protein (R04355, EC 2.3.1.179, 2.3.1.41). Catalysed by 3-oxoacyl-[acyl-carrier-protein] synthase I: fabB (PJ912_04180); 3-oxoacyl-[acyl-carrier-protein] synthase II: PJ912_02580.
  Acetoacetyl-[acp] => (3R)-3-Hydroxybutanoyl-[acyl-carrier protein]. (3R)-3-Hydroxybutanoyl-[acyl-carrier protein] + NADP+ <=> Acetoacetyl-[acp] + NADPH + H+ (R04533, EC 1.1.1.100). Catalysed by 3-oxoacyl-[acyl-carrier protein] reductase: fabG (PJ912_02595).
  (3R)-3-Hydroxybutanoyl-[acyl-carrier protein] => But-2-enoyl-[acyl-carrier protein]. (3R)-3-Hydroxybutanoyl-[acyl-carrier protein] <=> But-2-enoyl-[acyl-carrier protein] + H2O (R04428, EC 4.2.1.59). Catalysed by 3-hydroxyacyl-[acyl-carrier protein] dehydratase / trans-2-decenoyl-[acyl-carrier protein] isomerase: fabA (PJ912_02840).
  Butyryl-[acp] + Malonyl-[acyl-carrier protein] => 3-Oxohexanoyl-[acp]. Butyryl-[acp] + Malonyl-[acyl-carrier protein] <=> 3-Oxohexanoyl-[acp] + CO2 + Acyl-carrier protein (R04952, EC 2.3.1.179, 2.3.1.41). Catalysed by 3-oxoacyl-[acyl-carrier-protein] synthase I: fabB; 3-oxoacyl-[acyl-carrier-protein] synthase II: PJ912_02580.
  3-Oxohexanoyl-[acp] => (3R)-3-Hydroxyhexanoyl-[acyl-carrier protein]. (3R)-3-Hydroxyhexanoyl-[acyl-carrier protein] + NADP+ <=> 3-Oxohexanoyl-[acp] + NADPH + H+ (R04953, EC 1.1.1.100). Catalysed by 3-oxoacyl-[acyl-carrier protein] reductase: fabG.
  (3R)-3-Hydroxyhexanoyl-[acyl-carrier protein] => trans-Hex-2-enoyl-[acp]. (3R)-3-Hydroxyhexanoyl-[acyl-carrier protein] <=> trans-Hex-2-enoyl-[acp] + H2O (R04954, EC 4.2.1.59). Catalysed by 3-hydroxyacyl-[acyl-carrier protein] dehydratase / trans-2-decenoyl-[acyl-carrier protein] isomerase: fabA.
  Hexanoyl-[acp] + Malonyl-[acyl-carrier protein] => 3-Oxooctanoyl-[acp]. Hexanoyl-[acp] + Malonyl-[acyl-carrier protein] <=> 3-Oxooctanoyl-[acp] + CO2 + Acyl-carrier protein (R04957, EC 2.3.1.179, 2.3.1.41). Catalysed by 3-oxoacyl-[acyl-carrier-protein] synthase I: fabB; 3-oxoacyl-[acyl-carrier-protein] synthase II: PJ912_02580.
  3-Oxooctanoyl-[acp] => (3R)-3-Hydroxyoctanoyl-[acyl-carrier protein]. (3R)-3-Hydroxyoctanoyl-[acyl-carrier protein] + NADP+ <=> 3-Oxooctanoyl-[acp] + NADPH + H+ (R04536, EC 1.1.1.100). Catalysed by 3-oxoacyl-[acyl-carrier protein] reductase: fabG.
  (3R)-3-Hydroxyoctanoyl-[acyl-carrier protein] => trans-Oct-2-enoyl-[acp]. (3R)-3-Hydroxyoctanoyl-[acyl-carrier protein] <=> trans-Oct-2-enoyl-[acp] + H2O (R04537, EC 4.2.1.59). Catalysed by 3-hydroxyacyl-[acyl-carrier protein] dehydratase / trans-2-decenoyl-[acyl-carrier protein] isomerase: fabA.
  Octanoyl-[acp] + Malonyl-[acyl-carrier protein] => 3-Oxodecanoyl-[acp]. Octanoyl-[acp] + Malonyl-[acyl-carrier protein] <=> 3-Oxodecanoyl-[acp] + CO2 + Acyl-carrier protein (R04960, EC 2.3.1.179, 2.3.1.41). Catalysed by 3-oxoacyl-[acyl-carrier-protein] synthase I: fabB; 3-oxoacyl-[acyl-carrier-protein] synthase II: PJ912_02580.
  3-Oxodecanoyl-[acp] => (3R)-3-Hydroxydecanoyl-[acyl-carrier protein]. (3R)-3-Hydroxydecanoyl-[acyl-carrier protein] + NADP+ <=> 3-Oxodecanoyl-[acp] + NADPH (R04534, EC 1.1.1.100). Catalysed by 3-oxoacyl-[acyl-carrier protein] reductase: fabG.
  (3R)-3-Hydroxydecanoyl-[acyl-carrier protein] => trans-Dec-2-enoyl-[acp]. (3R)-3-Hydroxydecanoyl-[acyl-carrier protein] <=> trans-Dec-2-enoyl-[acp] + H2O (R04535, EC 4.2.1.59). Catalysed by 3-hydroxyacyl-[acyl-carrier protein] dehydratase / trans-2-decenoyl-[acyl-carrier protein] isomerase: fabA.
  Decanoyl-[acp] + Malonyl-[acyl-carrier protein] => 3-Oxododecanoyl-[acp]. Decanoyl-[acp] + Malonyl-[acyl-carrier protein] <=> 3-Oxododecanoyl-[acp] + CO2 + Acyl-carrier protein (R04963, EC 2.3.1.179, 2.3.1.41). Catalysed by 3-oxoacyl-[acyl-carrier-protein] synthase I: fabB; 3-oxoacyl-[acyl-carrier-protein] synthase II: PJ912_02580.
  3-Oxododecanoyl-[acp] => (3R)-3-Hydroxydodecanoyl-[acyl-carrier protein]. (3R)-3-Hydroxydodecanoyl-[acyl-carrier protein] + NADP+ <=> 3-Oxododecanoyl-[acp] + NADPH + H+ (R04964, EC 1.1.1.100). Catalysed by 3-oxoacyl-[acyl-carrier protein] reductase: fabG.
  (3R)-3-Hydroxydodecanoyl-[acyl-carrier protein] => trans-Dodec-2-enoyl-[acp]. (3R)-3-Hydroxydodecanoyl-[acyl-carrier protein] <=> trans-Dodec-2-enoyl-[acp] + H2O (R04965, EC 4.2.1.59). Catalysed by 3-hydroxyacyl-[acyl-carrier protein] dehydratase / trans-2-decenoyl-[acyl-carrier protein] isomerase: fabA.
  Dodecanoyl-[acyl-carrier protein] + Malonyl-[acyl-carrier protein] => 3-Oxotetradecanoyl-[acp]. Dodecanoyl-[acyl-carrier protein] + Malonyl-[acyl-carrier protein] <=> 3-Oxotetradecanoyl-[acp] + CO2 + Acyl-carrier protein (R04726, EC 2.3.1.179, 2.3.1.41). Catalysed by 3-oxoacyl-[acyl-carrier-protein] synthase I: fabB; 3-oxoacyl-[acyl-carrier-protein] synthase II: PJ912_02580.
  3-Oxotetradecanoyl-[acp] => (3R)-3-Hydroxytetradecanoyl-[acyl-carrier protein]. (3R)-3-Hydroxytetradecanoyl-[acyl-carrier protein] + NADP+ <=> 3-Oxotetradecanoyl-[acp] + NADPH + H+ (R04566, EC 1.1.1.100). Catalysed by 3-oxoacyl-[acyl-carrier protein] reductase: fabG.
  (3R)-3-Hydroxytetradecanoyl-[acyl-carrier protein] => trans-Tetradec-2-enoyl-[acp]. (3R)-3-Hydroxytetradecanoyl-[acyl-carrier protein] <=> trans-Tetradec-2-enoyl-[acp] + H2O (R04568, EC 4.2.1.59). Catalysed by 3-hydroxyacyl-[acyl-carrier protein] dehydratase / trans-2-decenoyl-[acyl-carrier protein] isomerase: fabA.
  Tetradecanoyl-[acp] + Malonyl-[acyl-carrier protein] => 3-Oxohexadecanoyl-[acp]. Tetradecanoyl-[acp] + Malonyl-[acyl-carrier protein] <=> 3-Oxohexadecanoyl-[acp] + CO2 + Acyl-carrier protein (R04968, EC 2.3.1.179, 2.3.1.41). Catalysed by 3-oxoacyl-[acyl-carrier-protein] synthase I: fabB; 3-oxoacyl-[acyl-carrier-protein] synthase II: PJ912_02580.
  3-Oxohexadecanoyl-[acp] => (3R)-3-Hydroxypalmitoyl-[acyl-carrier protein]. (3R)-3-Hydroxypalmitoyl-[acyl-carrier protein] + NADP+ <=> 3-Oxohexadecanoyl-[acp] + NADPH + H+ (R04543, EC 1.1.1.100). Catalysed by 3-oxoacyl-[acyl-carrier protein] reductase: fabG.
  (3R)-3-Hydroxypalmitoyl-[acyl-carrier protein] => trans-Hexadec-2-enoyl-[acp]. (3R)-3-Hydroxypalmitoyl-[acyl-carrier protein] <=> trans-Hexadec-2-enoyl-[acp] + H2O (R04544, EC 4.2.1.59). Catalysed by 3-hydroxyacyl-[acyl-carrier protein] dehydratase / trans-2-decenoyl-[acyl-carrier protein] isomerase: fabA.
  Acetyl-CoA => Malonyl-CoA. ATP + Acetyl-CoA + HCO3- <=> ADP + Orthophosphate + Malonyl-CoA (R00742, EC 6.4.1.2). Catalysed by acetyl-CoA carboxylase carboxyl transferase subunit beta: accD (PJ912_04140); acetyl-CoA carboxylase biotin carboxyl carrier protein: accB (PJ912_14505).
  Acetyl-CoA + Malonyl-[acyl-carrier protein] => Acetoacetyl-[acp]. Acetyl-CoA + Malonyl-[acyl-carrier protein] <=> Acetoacetyl-[acp] + CoA + CO2 (R10707, EC 2.3.1.180). Catalysed by 3-oxoacyl-[acyl-carrier-protein] synthase III: PJ912_13535.
  Hexadecanoyl-[acp] => 3-Oxostearoyl-[acp]. Hexadecanoyl-[acp] + Malonyl-[acyl-carrier protein] <=> 3-Oxostearoyl-[acp] + Acyl-carrier protein + CO2 (R07762, EC 2.3.1.179, 2.3.1.41). Catalysed by 3-oxoacyl-[acyl-carrier-protein] synthase I: fabB; 3-oxoacyl-[acyl-carrier-protein] synthase II: PJ912_02580.
  3-Oxostearoyl-[acp] => (3R)-3-Hydroxyoctadecanoyl-[acyl-carrier protein]. 3-Oxostearoyl-[acp] + NADPH + H+ <=> (3R)-3-Hydroxyoctadecanoyl-[acyl-carrier protein] + NADP+ (R07763, EC 1.1.1.100). Catalysed by 3-oxoacyl-[acyl-carrier protein] reductase: fabG.

The pathway described above: Fatty acid metabolism - Pectobacterium colocasium
KEGG pathway pcoa01212
Class: Pathway map

## Related pathways
  Citrate cycle (TCA cycle)
